A KEGG organism pathway
Organism: Temnothorax longispinosus (Eukaryotes > Animals > Insects > Hymenoptera)
Projected from a reference pathway through KEGG orthologs, so not all of it need apply to this organism.
Only part of this genome's gene assignments is listed here.

## Reaction sequence 1
(1) Glycine => 5-Aminolevulinate. Succinyl-CoA + Glycine <=> 5-Aminolevulinate + CoA + CO2 (R00830, EC 2.3.1.37). Catalysed by 5-aminolevulinate synthase: Alas (139808271).
(2) 5-Aminolevulinate => Porphobilinogen. 2 5-Aminolevulinate <=> Porphobilinogen + 2 H2O (R00036, EC 4.2.1.24). Catalysed by porphobilinogen synthase: Pbgs (139809343).
(3) Porphobilinogen => Hydroxymethylbilane. 4 Porphobilinogen + H2O <=> Hydroxymethylbilane + 4 Ammonia (R00084, EC 2.5.1.61). Catalysed by hydroxymethylbilane synthase: L(3)02640 (139818052).
(4) Hydroxymethylbilane => Uroporphyrinogen III. Hydroxymethylbilane <=> Uroporphyrinogen III + H2O (R03165, EC 4.2.1.75). Catalysed by uroporphyrinogen-III synthase: Uros1 (139817407).
(5) Uroporphyrinogen III => Coproporphyrinogen III. Uroporphyrinogen III <=> Coproporphyrinogen III + 4 CO2 (R03197, EC 4.1.1.37). Catalysed by uroporphyrinogen decarboxylase: Urod (139809717).
(6) Coproporphyrinogen III => Protoporphyrinogen IX. Coproporphyrinogen III + Oxygen <=> Protoporphyrinogen IX + 2 CO2 + 2 H2O (R03220, EC 1.3.3.3). Catalysed by coproporphyrinogen III oxidase: Coprox (139813657).
(7) Protoporphyrinogen IX => Protoporphyrin. Protoporphyrinogen IX + 3 Oxygen <=> Protoporphyrin + 3 Hydrogen peroxide (R03222, EC 1.3.3.4). Catalysed by protoporphyrinogen/coproporphyrinogen III oxidase: Ppox (139816847).
(8) Protoporphyrin => Heme. Protoporphyrin + Fe2+ <=> Heme + 2 H+ (R00310, EC 4.98.1.1). Catalysed by protoporphyrin/coproporphyrin ferrochelatase: Fech (139808821).

## Reaction sequence 2
(1) IMP => N6-(1,2-Dicarboxyethyl)-AMP. GTP + IMP + L-Aspartate <=> GDP + Orthophosphate + N6-(1,2-Dicarboxyethyl)-AMP (R01135, EC 6.3.4.4). Catalysed by adenylosuccinate synthase: Adss (139812419).
(2) N6-(1,2-Dicarboxyethyl)-AMP => AMP. N6-(1,2-Dicarboxyethyl)-AMP <=> Fumarate + AMP (R01083, EC 4.3.2.2). Catalysed by adenylosuccinate lyase: Adsl (139822221).
(3) AMP => ADP. ATP + AMP <=> 2 ADP (R00127, EC 2.7.4.3). Catalysed by adenylate kinase: Ak2 (139819918); adenylate kinase: Ak6 (139821928). Alternatively: Nucleoside triphosphate + AMP <=> NDP + ADP (R00333, EC 2.7.4.10). Catalysed by nucleoside-triphosphate--adenylate kinase: Ak3 (139822532).
(4) ADP => ATP. ATP + NDP <=> ADP + Nucleoside triphosphate (R00331, EC 2.7.4.6). Catalysed by nucleoside-diphosphate kinase: Nmdyn-d7 (139808098), 139815553, Awd (139821524).

## Reaction sequence 3
(1) UMP <=> UDP. ATP + UMP <=> ADP + UDP (R00158, EC 2.7.4.14). Catalysed by UMP-CMP kinase: Dak1 (139818988).
(2) UDP <=> UTP. ATP + UDP <=> ADP + UTP (R00156, EC 2.7.4.6). Catalysed by nucleoside-diphosphate kinase: Nmdyn-d7, 139815553, Awd.
(3) UTP => CTP. ATP + UTP + Ammonia <=> ADP + Orthophosphate + CTP (R00571, EC 6.3.4.2). Catalysed by CTP synthase: 139824861. Alternatively: ATP + UTP + L-Glutamine + H2O <=> ADP + Orthophosphate + CTP + L-Glutamate (R00573, EC 6.3.4.2). Catalysed by CTP synthase: 139824861.
(4) CTP <=> CDP. ATP + CDP <=> ADP + CTP (R00570, EC 2.7.4.6). Catalysed by nucleoside-diphosphate kinase: Nmdyn-d7, 139815553, Awd.

## Reaction sequence 4
(1) Tetrahydrofolate => 5,10-Methylenetetrahydrofolate. 5,10-Methylenetetrahydrofolate + Glycine + H2O <=> Tetrahydrofolate + L-Serine (R00945, EC 2.1.2.1). Catalysed by glycine hydroxymethyltransferase: Shmt (139823461).
(2) 5,10-Methylenetetrahydrofolate <=> 5,10-Methenyltetrahydrofolate. 5,10-Methylenetetrahydrofolate + NADP+ <=> 5,10-Methenyltetrahydrofolate + NADPH (R01220, EC 1.5.1.5). Catalysed by methylenetetrahydrofolate dehydrogenase (NADP+) / methenyltetrahydrofolate cyclohydrolase / formyltetrahydrofolate synthetase: Pug (139818607). Alternatively: 5,10-Methylenetetrahydrofolate + NAD+ <=> 5,10-Methenyltetrahydrofolate + NADH (R01218, EC 1.5.1.15). Catalysed by methylenetetrahydrofolate dehydrogenase(NAD+) / 5,10-methenyltetrahydrofolate cyclohydrolase: 139821059.
(3) 5,10-Methenyltetrahydrofolate <=> 10-Formyltetrahydrofolate. 5,10-Methenyltetrahydrofolate + H2O <=> 10-Formyltetrahydrofolate + H+ (R01655, EC 3.5.4.9). Catalysed by methylenetetrahydrofolate dehydrogenase (NADP+) / methenyltetrahydrofolate cyclohydrolase / formyltetrahydrofolate synthetase: Pug; methylenetetrahydrofolate dehydrogenase(NAD+) / 5,10-methenyltetrahydrofolate cyclohydrolase: 139821059.
(4) 10-Formyltetrahydrofolate => Tetrahydrofolate. Tetrahydrofolate + Formate + ATP <=> ADP + Orthophosphate + 10-Formyltetrahydrofolate (R00943, EC 6.3.4.3). Catalysed by methylenetetrahydrofolate dehydrogenase (NADP+) / methenyltetrahydrofolate cyclohydrolase / formyltetrahydrofolate synthetase: Pug.

## Reaction sequence 5
(1) Pantothenate => D-4'-Phosphopantothenate. ATP + Pantothenate <=> ADP + D-4'-Phosphopantothenate (R03018, EC 2.7.1.33). Catalysed by type II pantothenate kinase: Fbl (139825239).
(2) D-4'-Phosphopantothenate => (R)-4'-Phosphopantothenoyl-L-cysteine. ATP + D-4'-Phosphopantothenate + L-Cysteine <=> AMP + Diphosphate + (R)-4'-Phosphopantothenoyl-L-cysteine (R04230, EC 6.3.2.51). Catalysed by phosphopantothenate---cysteine ligase (ATP): Ppcs (139821105).
(3) (R)-4'-Phosphopantothenoyl-L-cysteine => Pantetheine 4'-phosphate. (R)-4'-Phosphopantothenoyl-L-cysteine <=> Pantetheine 4'-phosphate + CO2 (R03269, EC 4.1.1.36). Catalysed by phosphopantothenoylcysteine decarboxylase: Ppcdc (139819848).
(4) Pantetheine 4'-phosphate => Dephospho-CoA. ATP + Pantetheine 4'-phosphate <=> Diphosphate + Dephospho-CoA (R03035, EC 2.7.7.3). Catalysed by phosphopantetheine adenylyltransferase / dephospho-CoA kinase: Ppat-dpck (139809509).
(5) Dephospho-CoA => CoA. ATP + Dephospho-CoA <=> ADP + CoA (R00130, EC 2.7.1.24). Catalysed by phosphopantetheine adenylyltransferase / dephospho-CoA kinase: Ppat-dpck.

## Reaction sequence 6
(1) GTP => (8S)-3',8-Cyclo-7,8-dihydroguanosine 5'-triphosphate. GTP + S-Adenosyl-L-methionine + Reduced acceptor <=> (8S)-3',8-Cyclo-7,8-dihydroguanosine 5'-triphosphate + 5'-Deoxyadenosine + L-Methionine + Acceptor (R09394, EC 4.1.99.22). Catalysed by GTP 3',8-cyclase / cyclic pyranopterin monophosphate synthase: Mocs1 (139817998).
(2) (8S)-3',8-Cyclo-7,8-dihydroguanosine 5'-triphosphate => Precursor Z. (8S)-3',8-Cyclo-7,8-dihydroguanosine 5'-triphosphate + H2O <=> Precursor Z + Diphosphate (R11372, EC 4.6.1.17). Catalysed by GTP 3',8-cyclase / cyclic pyranopterin monophosphate synthase: Mocs1.
(3) Precursor Z => Molybdopterin. Precursor Z + 2 Thiocarboxy-[sulfur-carrier protein] <=> Molybdopterin + 2 Sulfur-carrier protein (R09395, EC 2.8.1.12). Catalysed by molybdopterin synthase catalytic subunit: Mocs2b (139821319).
(4) Molybdopterin => Adenylated molybdopterin. ATP + Molybdopterin <=> Diphosphate + Adenylated molybdopterin (R09726, EC 2.7.7.75). Catalysed by gephyrin: Cin (139810914), 139818907.
(5) Adenylated molybdopterin => Molybdoenzyme molybdenum cofactor. Adenylated molybdopterin + Molybdate <=> Molybdoenzyme molybdenum cofactor + AMP + H2O (R09735, EC 2.10.1.1). Catalysed by gephyrin: Cin, 139818907.

## Reaction sequence 7
(1) Octanoyl-[acp] => [Glycine cleavage system H]-N6-octanoyl-L-lysine. Octanoyl-[acp] + Glycine cleavage system H <=> [Glycine cleavage system H]-N6-octanoyl-L-lysine + Acyl-carrier protein (R12428, EC 2.3.1.181). Catalysed by lipoyl(octanoyl) transferase 2: Lipt2 (139822439).
(2) [Glycine cleavage system H]-N6-octanoyl-L-lysine => Dihydrolipoylprotein. [Glycine cleavage system H]-N6-octanoyl-L-lysine + [Fe-S] cluster scaffold protein carrying a [4Fe-4S]2+ cluster + 2 S-Adenosyl-L-methionine + 2 Reduced [2Fe-2S] ferredoxin + 8 H+ <=> Dihydrolipoylprotein + [Fe-S] cluster scaffold protein + 2 Hydrogen sulfide + 4 Fe2+ + 2 L-Methionine + 2 5'-Deoxyadenosine + 2 Oxidized [2Fe-2S] ferredoxin (R12424, EC 2.8.1.8). Catalysed by lipoyl synthase: Las (139815025).
(3) Dihydrolipoylprotein => Enzyme N6-(dihydrolipoyl)lysine. Dihydrolipoylprotein + Lipoyl-carrier protein E2 <=> Glycine cleavage system H + Enzyme N6-(dihydrolipoyl)lysine (R12432, EC 2.3.1.204). Catalysed by lipoyltransferase 1: Lipt1 (139809620).

## Reaction sequence 8
(1) L-Glutamate => gamma-L-Glutamyl-L-cysteine. ATP + L-Glutamate + L-Cysteine <=> ADP + Orthophosphate + gamma-L-Glutamyl-L-cysteine (R00894, EC 6.3.2.2). Catalysed by glutamate---cysteine ligase catalytic subunit: Gclc (139808386); glutamate---cysteine ligase regulatory subunit: Gclm (139814510).
(2) gamma-L-Glutamyl-L-cysteine => Glutathione. ATP + gamma-L-Glutamyl-L-cysteine + Glycine <=> ADP + Orthophosphate + Glutathione (R00497, EC 6.3.2.3). Catalysed by glutathione synthase: 139819377.

## Reaction sequence 9 (genes listed for only part of it)
(1) 4-Hydroxybenzoate + all-trans-Polyprenyl diphosphate => 4-Hydroxy-3-polyprenylbenzoate. all-trans-Polyprenyl diphosphate + 4-Hydroxybenzoate <=> 4-Hydroxy-3-polyprenylbenzoate + Diphosphate (R05000, EC 2.5.1.39). Catalysed by 4-hydroxybenzoate polyprenyltransferase: Coq2 (139818979).
(2) 4-Hydroxy-3-polyprenylbenzoate => 3,4-Dihydroxy-5-polyprenylbenzoate. 4-Hydroxy-3-polyprenylbenzoate + 2 Reduced [2Fe-2S] ferredoxin + Oxygen + 2 H+ <=> 3,4-Dihydroxy-5-polyprenylbenzoate + 2 Oxidized [2Fe-2S] ferredoxin + H2O (R08770, EC 1.14.15.45). Catalysed by 4-hydroxy-3-polyprenylbenzoate 5-hydroxylase / 2-methoxy-6-polyprenylphenol 4-hydroxylase: Coq6 (139822461).
(3) 3,4-Dihydroxy-5-polyprenylbenzoate => 3-Methoxy-4-hydroxy-5-polyprenylbenzoate. 3,4-Dihydroxy-5-polyprenylbenzoate + S-Adenosyl-L-methionine <=> 3-Methoxy-4-hydroxy-5-polyprenylbenzoate + S-Adenosyl-L-homocysteine (R08771, EC 2.1.1.114). Catalysed by polyprenyldihydroxybenzoate methyltransferase / 3-demethylubiquinol 3-O-methyltransferase: 139816139, Coq3 (139818129).
(4) 3-Methoxy-4-hydroxy-5-polyprenylbenzoate => 2-Polyprenyl-6-methoxyphenol. Reaction R08772.
(5) 2-Polyprenyl-6-methoxyphenol => 2-Methoxy-6-all-trans-polyprenyl-1,4-benzoquinol. 2-Polyprenyl-6-methoxyphenol + 2 Reduced [2Fe-2S] ferredoxin + Oxygen + 2 H+ <=> 2-Methoxy-6-all-trans-polyprenyl-1,4-benzoquinol + 2 Oxidized [2Fe-2S] ferredoxin + H2O (R13426, EC 1.14.15.46). Catalysed by 4-hydroxy-3-polyprenylbenzoate 5-hydroxylase / 2-methoxy-6-polyprenylphenol 4-hydroxylase: Coq6.
(6) 2-Methoxy-6-all-trans-polyprenyl-1,4-benzoquinol => 5-Methoxy-2-methyl-3-(all-trans-polyprenyl)benzene-1,4-diol. S-Adenosyl-L-methionine + 2-Methoxy-6-all-trans-polyprenyl-1,4-benzoquinol <=> S-Adenosyl-L-homocysteine + 5-Methoxy-2-methyl-3-(all-trans-polyprenyl)benzene-1,4-diol (R09737, EC 2.1.1.201). Catalysed by 2-methoxy-6-polyprenyl-1,4-benzoquinol methylase: Coq5 (139810949).
(7) 5-Methoxy-2-methyl-3-(all-trans-polyprenyl)benzene-1,4-diol => 2-Polyprenyl-3-methyl-6-methoxy-1,4-benzoquinone. Reaction R13456.
(8) 2-Polyprenyl-3-methyl-6-methoxy-1,4-benzoquinone => 2-Polyprenyl-3-methyl-5-hydroxy-6-methoxy-1,4-benzoquinone. 2-Polyprenyl-3-methyl-6-methoxy-1,4-benzoquinone + NADH + Oxygen <=> 2-Polyprenyl-3-methyl-5-hydroxy-6-methoxy-1,4-benzoquinone + NAD+ + H2O (R13408, EC 1.14.13.253). Catalysed by 3-demethoxyubiquinone 3-hydroxylase (NADH): Coq7 (139809571).
(9) 2-Polyprenyl-3-methyl-5-hydroxy-6-methoxy-1,4-benzoquinone => Ubiquinone. 2-Polyprenyl-3-methyl-5-hydroxy-6-methoxy-1,4-benzoquinone + S-Adenosyl-L-methionine <=> Ubiquinone + S-Adenosyl-L-homocysteine (R08781, EC 2.1.1.64). Catalysed by polyprenyldihydroxybenzoate methyltransferase / 3-demethylubiquinol 3-O-methyltransferase: 139816139, Coq3.

## Reaction sequence 10 (genes listed for only part of it)
(1) D-Glucose 1-phosphate => UDP-glucose. UTP + D-Glucose 1-phosphate <=> Diphosphate + UDP-glucose (R00289, EC 2.7.7.9). Catalysed by UTP--glucose-1-phosphate uridylyltransferase: Ugp (139817999).
(2) UDP-glucose => UDP-glucuronate. UDP-glucose + H2O + 2 NAD+ <=> UDP-glucuronate + 2 NADH + 2 H+ (R00286, EC 1.1.1.22). Catalysed by UDPglucose 6-dehydrogenase: Sgl (139809760).
(3) UDP-glucuronate => beta-D-Glucuronoside. UDP-glucuronate + ROH <=> UDP + beta-D-Glucuronoside (R01383, EC 2.4.1.17). Catalysed by glucuronosyltransferase: 139808101, 139808137, 139808228, 139808348, 139811389, 139814652, 139814852, 139816714, 139820962, 139821920.
(4) beta-D-Glucuronoside => D-Glucuronate. H2O + beta-D-Glucuronoside <=> D-Glucuronate + Alcohol (R01478, EC 3.2.1.31). Catalysed by beta-glucuronidase: 139819844.
(5) D-Glucuronate => L-Gulonate. L-Gulonate + NADP+ <=> D-Glucuronate + NADPH + H+ (R01481, EC 1.1.1.2). Catalysed by alcohol dehydrogenase (NADP+): 139811802.
(6) L-Gulonate => L-Gulono-1,4-lactone. L-Gulono-1,4-lactone + H2O <=> L-Gulonate (R02933, EC 3.1.1.17). Catalysed by gluconolactonase: 139816310.
(7) L-Gulono-1,4-lactone => Ascorbate. Reaction R03184 then R00647 or R10053.

## Reaction sequence 11
(1) L-Glutamine => Carbamoyl phosphate. 2 ATP + L-Glutamine + HCO3- + H2O <=> 2 ADP + Orthophosphate + L-Glutamate + Carbamoyl phosphate (R00575, EC 6.3.5.5). Catalysed by carbamoyl-phosphate synthase / aspartate carbamoyltransferase / dihydroorotase: Rudimentary (139813540).
(2) Carbamoyl phosphate => N-Carbamoyl-L-aspartate. Carbamoyl phosphate + L-Aspartate <=> Orthophosphate + N-Carbamoyl-L-aspartate (R01397, EC 2.1.3.2). Catalysed by carbamoyl-phosphate synthase / aspartate carbamoyltransferase / dihydroorotase: Rudimentary.
(3) N-Carbamoyl-L-aspartate => (S)-Dihydroorotate. (S)-Dihydroorotate + H2O <=> N-Carbamoyl-L-aspartate (R01993, EC 3.5.2.3). Catalysed by carbamoyl-phosphate synthase / aspartate carbamoyltransferase / dihydroorotase: Rudimentary.
(4) (S)-Dihydroorotate => Orotate. (S)-Dihydroorotate + Quinone <=> Orotate + Hydroquinone (R01868, EC 1.3.5.2). Catalysed by dihydroorotate dehydrogenase: Dhod (139825197).
(5) Orotate + 5-Phospho-alpha-D-ribose 1-diphosphate => Orotidine 5'-phosphate. Orotidine 5'-phosphate + Diphosphate <=> Orotate + 5-Phospho-alpha-D-ribose 1-diphosphate (R01870, EC 2.4.2.10). Catalysed by uridine monophosphate synthetase: R-l (139812044).
(6) Orotidine 5'-phosphate => UMP. Orotidine 5'-phosphate <=> UMP + CO2 (R00965, EC 4.1.1.23). Catalysed by uridine monophosphate synthetase: R-l.

## Reaction sequence 12 (genes listed for only part of it)
(1) L-Glutamyl-tRNA(Glu) => (S)-4-Amino-5-oxopentanoate. Reaction R04109.
(2) (S)-4-Amino-5-oxopentanoate => 5-Aminolevulinate. Reaction R02272.
(3) 5-Aminolevulinate => Porphobilinogen. Reaction R00036 (Pbgs), as in step 2 of reaction sequence 1.
(4) Porphobilinogen => Hydroxymethylbilane. Reaction R00084 (L(3)02640), as in step 3 of reaction sequence 1.
(5) Hydroxymethylbilane => Uroporphyrinogen III. Reaction R03165 (Uros1), as in step 4 of reaction sequence 1.
(6) Uroporphyrinogen III => Coproporphyrinogen III. Reaction R03197 (Urod), as in step 5 of reaction sequence 1.
(7) Coproporphyrinogen III => Coproporphyrin III. Coproporphyrinogen III + 3 Oxygen <=> Coproporphyrin III + 3 Hydrogen peroxide (R04178, EC 1.3.3.15). Catalysed by protoporphyrinogen/coproporphyrinogen III oxidase: Ppox.
(8) Coproporphyrin III => Fe-coproporphyrin III. Fe-coproporphyrin III + 2 H+ <=> Coproporphyrin III + Fe2+ (R11329, EC 4.99.1.9). Catalysed by protoporphyrin/coproporphyrin ferrochelatase: Fech.
(9) Fe-coproporphyrin III => Heme. Reaction R11522.

## Reaction sequence 13 (genes listed for only part of it)
(1) L-Tryptophan => L-Formylkynurenine. L-Tryptophan + Oxygen <=> L-Formylkynurenine (R00678, EC 1.13.11.11). Catalysed by tryptophan 2,3-dioxygenase: Vermilion (139817567).
(2) L-Formylkynurenine => L-Kynurenine. L-Formylkynurenine + H2O <=> Formate + L-Kynurenine (R01959, EC 3.5.1.9). Catalysed by arylformamidase: Kfase (139809614).
(3) L-Kynurenine => 3-Hydroxy-L-kynurenine. L-Kynurenine + Oxygen + NADPH + H+ <=> 3-Hydroxy-L-kynurenine + NADP+ + H2O (R01960, EC 1.14.13.9). Catalysed by kynurenine 3-monooxygenase: Cn (139820373).
(4) 3-Hydroxy-L-kynurenine => 3-Hydroxyanthranilate. Reaction R02668.
(5) 3-Hydroxyanthranilate => 2-Amino-3-carboxymuconate semialdehyde. Reaction R02665.
(6) 2-Amino-3-carboxymuconate semialdehyde => Quinolinate. Quinolinate + H2O <=> 2-Amino-3-carboxymuconate semialdehyde (R04293). Non-enzymatic.
(7) Quinolinate => Nicotinate D-ribonucleotide. Reaction R03348.
(8) Nicotinate D-ribonucleotide => Deamino-NAD+. ATP + Nicotinate D-ribonucleotide <=> Diphosphate + Deamino-NAD+ (R03005, EC 2.7.7.1, 2.7.7.18). Catalysed by nicotinamide mononucleotide adenylyltransferase: Nmnat (139808432).
(9) Deamino-NAD+ => NAD+. ATP + Deamino-NAD+ + L-Glutamine + H2O <=> AMP + Diphosphate + NAD+ + L-Glutamate (R00257, EC 6.3.5.1). Catalysed by NAD+ synthase (glutamine-hydrolysing): Nadsyn (139818940).

## Reaction sequence 14
(1) Octanoyl-[acp] => [Lipoyl-carrier protein E2]-N6-octanoyl-L-lysine. Octanoyl-[acp] + Lipoyl-carrier protein E2 <=> [Lipoyl-carrier protein E2]-N6-octanoyl-L-lysine + Acyl-carrier protein (R12427, EC 2.3.1.181). Catalysed by lipoyltransferase 1: Lipt1.
(2) [Lipoyl-carrier protein E2]-N6-octanoyl-L-lysine => Enzyme N6-(dihydrolipoyl)lysine. [Lipoyl-carrier protein E2]-N6-octanoyl-L-lysine + [Fe-S] cluster scaffold protein carrying a [4Fe-4S]2+ cluster + 2 S-Adenosyl-L-methionine + 2 Reduced [2Fe-2S] ferredoxin + 8 H+ <=> Enzyme N6-(dihydrolipoyl)lysine + [Fe-S] cluster scaffold protein + 2 Hydrogen sulfide + 4 Fe2+ + 2 L-Methionine + 2 5'-Deoxyadenosine + 2 Oxidized [2Fe-2S] ferredoxin (R12423, EC 2.8.1.8). Catalysed by lipoyl synthase: Las.
(3) From the substrate of step 1: Octanoyl-[acp] => [Glycine cleavage system H]-N6-octanoyl-L-lysine. Reaction R12428 (Lipt2), as in step 1 of reaction sequence 7.
(4) [Glycine cleavage system H]-N6-octanoyl-L-lysine => Dihydrolipoylprotein. Reaction R12424 (Las), as in step 2 of reaction sequence 7.

## Further reactions
L-Glutamate => L-Glutamyl-tRNA(Glu). tRNA(Glu) + L-Glutamate + ATP <=> L-Glutamyl-tRNA(Glu) + Diphosphate + AMP (R05578, EC 6.1.1.17). Catalysed by glutamyl-tRNA synthetase: Glurs-m (139816520); bifunctional glutamyl/prolyl-tRNA synthetase: 139812130, Gluprors (139812367), 139817515.
Malonyl-[acp] methyl ester => 3-Ketoglutaryl-[acp] methyl ester. Malonyl-[acp] methyl ester + Malonyl-[acyl-carrier protein] <=> 3-Ketoglutaryl-[acp] methyl ester + CO2 + Acyl-carrier protein (R10115, EC 2.3.1.179). Catalysed by 3-oxoacyl-[acyl-carrier-protein] synthase II: 139817295.
Glutaryl-[acp] methyl ester => 3-Ketopimeloyl-[acp] methyl ester. Glutaryl-[acp] methyl ester + Malonyl-[acyl-carrier protein] <=> 3-Ketopimeloyl-[acp] methyl ester + CO2 + Acyl-carrier protein (R10119, EC 2.3.1.179). Catalysed by 3-oxoacyl-[acyl-carrier-protein] synthase II: 139817295.
Riboflavin => FMN. ATP + Riboflavin <=> ADP + FMN (R00549, EC 2.7.1.26). Catalysed by riboflavin kinase: Rfk (139811909).
FMN => FAD. ATP + FMN <=> Diphosphate + FAD (R00161, EC 2.7.7.2). Catalysed by FAD synthetase: 139822864.
Cob(II)yrinate a,c diamide => Adenosyl cobyrinate a,c diamide. 2 ATP + 2 Cob(II)yrinate a,c diamide + [Reduced NADPH---hemoprotein reductase] <=> 2 Triphosphate + 2 Adenosyl cobyrinate a,c diamide + [Oxidized NADPH---hemoprotein reductase] (R12184, EC 2.5.1.17). Catalysed by cob(I)alamin adenosyltransferase: 139810261.
D-Fructose 6-phosphate => D-Mannose 6-phosphate. D-Mannose 6-phosphate <=> D-Fructose 6-phosphate (R00772, EC 5.3.1.8). Catalysed by mannose-6-phosphate isomerase: Mpi (139812414).
D-Mannose 6-phosphate <=> D-Mannose 1-phosphate (R01818, EC 5.4.2.8). Catalysed by phosphomannomutase: Pmm2 (139823123).
D-Mannose 1-phosphate => GDP-mannose. GTP + D-Mannose 1-phosphate <=> Diphosphate + GDP-mannose (R00885, EC 2.7.7.13). Catalysed by mannose-1-phosphate guanylyltransferase: Gmppb (139809034), Gmppa (139818441).
Dihydropteroate => Dihydrofolate. ATP + Dihydropteroate + L-Glutamate <=> ADP + Orthophosphate + Dihydrofolate (R02237, EC 6.3.2.17). Catalysed by folylpolyglutamate synthase: Fpgs1 (139808535).
Dihydrofolate <=> Tetrahydrofolate. Tetrahydrofolate + NAD+ <=> Dihydrofolate + NADH + H+ (R00936, EC 1.5.1.3). Catalysed by dihydrofolate reductase: Dhfr (139812805).
Dihydrofolate <=> Tetrahydrofolate. Tetrahydrofolate + NADP+ <=> Dihydrofolate + NADPH + H+ (R00939, EC 1.5.1.3). Catalysed by dihydrofolate reductase: Dhfr.
2-Oxo-3-hydroxy-4-phosphobutanoate <=> O-Phospho-4-hydroxy-L-threonine. O-Phospho-4-hydroxy-L-threonine + 2-Oxoglutarate <=> 2-Oxo-3-hydroxy-4-phosphobutanoate + L-Glutamate (R05085, EC 2.6.1.52). Catalysed by phosphoserine aminotransferase: 139810822.
Thiamin monophosphate => Thiamine. Thiamin monophosphate + H2O <=> Thiamine + Orthophosphate (R02135, EC 3.1.3.1). Catalysed by alkaline phosphatase: 139814276, 139815236, 139817715, 139817716.
Thiamine => Thiamin diphosphate. ATP + Thiamine <=> AMP + Thiamin diphosphate (R00619, EC 2.7.6.2). Catalysed by thiamine pyrophosphokinase: 139822675.
L-Valine <=> 3-Methyl-2-oxobutanoic acid. L-Valine + 2-Oxoglutarate <=> 3-Methyl-2-oxobutanoic acid + L-Glutamate (R01214, EC 2.6.1.42). Catalysed by branched-chain amino acid aminotransferase: Bcat (139814554).
3-Aminopropanal => beta-Alanine. 3-Aminopropanal + NAD+ + H2O <=> beta-Alanine + NADH + H+ (R00904, EC 1.2.1.3). Catalysed by aldehyde dehydrogenase (NAD+): 139810902, Aldh (139814083).
7,8-Dihydroneopterin 3'-triphosphate => 7,8-Dihydroneopterin. 7,8-Dihydroneopterin 3'-triphosphate + 3 H2O <=> 7,8-Dihydroneopterin + 3 Orthophosphate (R04620, EC 3.1.3.1). Catalysed by alkaline phosphatase: 139814276, 139815236, 139817715, 139817716.
Phylloquinol => Vitamin K1 epoxide. Gla protein + Vitamin K1 epoxide + H2O <=> Gla protein precursor + Phylloquinol + CO2 + Oxygen (R05144, EC 4.1.1.90). Catalysed by vitamin K-dependent gamma-carboxylase: Gc (139820609).
Vitamin K1 epoxide => Phylloquinone. Phylloquinone + Oxidized dithiothreitol + H2O <=> Vitamin K1 epoxide + Dithiothreitol (R03511, EC 1.17.4.4). Catalysed by vitamin-K-epoxide reductase (warfarin-sensitive): Vkor (139808900).
Heme => Heme O. Heme + H2O + trans,trans-Farnesyl diphosphate <=> Heme O + Diphosphate (R07411, EC 2.5.1.141). Catalysed by heme o synthase: Cox10 (139821493).
Heme O => Heme A. Heme O + H2O + 2 Acceptor <=> Heme A + 2 Reduced acceptor (R07412, EC 1.17.99.9). Catalysed by heme a synthase: 139815004.
GTP => 7,8-Dihydroneopterin 3'-triphosphate. GTP + H2O <=> 7,8-Dihydroneopterin 3'-triphosphate + Formate (R00424, EC 3.5.4.16). Catalysed by GTP cyclohydrolase IA: 139817330.
7,8-Dihydroneopterin 3'-triphosphate => 6-Pyruvoyltetrahydropterin. 7,8-Dihydroneopterin 3'-triphosphate <=> 6-Pyruvoyltetrahydropterin + Triphosphate (R04286, EC 4.2.3.12). Catalysed by 6-pyruvoyltetrahydropterin/6-carboxytetrahydropterin synthase: Purple (139808682).
6-Pyruvoyltetrahydropterin => Tetrahydrobiopterin. Tetrahydrobiopterin + 2 NADP+ <=> 6-Pyruvoyltetrahydropterin + 2 NADPH + 2 H+ (R08208, EC 1.1.1.153). Catalysed by sepiapterin reductase: Sptr (139824859).
Menaquinol => 2,3-Epoxymenaquinone. 2,3-Epoxymenaquinone + Gla protein + H2O <=> Menaquinol + Gla protein precursor + CO2 + Oxygen (R09991, EC 4.1.1.90). Catalysed by vitamin K-dependent gamma-carboxylase: Gc.
2,3-Epoxymenaquinone => Menaquinone. 2,3-Epoxymenaquinone + Dithiothreitol <=> Menaquinone + Oxidized dithiothreitol + H2O (R09992, EC 1.17.4.4). Catalysed by vitamin-K-epoxide reductase (warfarin-sensitive): Vkor.
Dihydrofolate <=> Folate. Dihydrofolate + NAD+ <=> Folate + NADH + H+ (R02235, EC 1.5.1.3). Catalysed by dihydrofolate reductase: Dhfr.
Folate => Tetrahydrofolate. Tetrahydrofolate + 2 NAD+ <=> Folate + 2 NADH + 2 H+ (R00937, EC 1.5.1.3). Catalysed by dihydrofolate reductase: Dhfr.
Tetrahydrofolate <=> THF-L-glutamate. ATP + Tetrahydrofolate + L-Glutamate <=> ADP + Orthophosphate + THF-L-glutamate (R00942, EC 6.3.2.17). Catalysed by folylpolyglutamate synthase: Fpgs1.
Folate => Tetrahydrofolate. Tetrahydrofolate + 2 NADP+ <=> Folate + 2 NADPH + 2 H+ (R00940, EC 1.5.1.3). Catalysed by dihydrofolate reductase: Dhfr.
Dihydrofolate <=> Folate. Dihydrofolate + NADP+ <=> Folate + NADPH + H+ (R02236, EC 1.5.1.3). Catalysed by dihydrofolate reductase: Dhfr.
Enzyme N6-(dihydrolipoyl)lysine <=> Enzyme N6-(lipoyl)lysine. Enzyme N6-(dihydrolipoyl)lysine + NAD+ <=> Enzyme N6-(lipoyl)lysine + NADH + H+ (R07618, EC 1.8.1.4). Catalysed by dihydrolipoyl dehydrogenase: 139811289.
Pyridoxal <=> Pyridoxal phosphate. Pyridoxal phosphate + H2O <=> Pyridoxal + Orthophosphate (R00173, EC 3.1.3.74). Catalysed by pyridoxal phosphate phosphatase PHOSPHO2: 139816534.
Pyridoxal <=> Pyridoxal phosphate. ATP + Pyridoxal <=> ADP + Pyridoxal phosphate (R00174, EC 2.7.1.35). Catalysed by pyridoxine kinase: Pdxk (139824318).
L-Methionine => S-Adenosyl-L-methionine. Orthophosphate + Diphosphate + S-Adenosyl-L-methionine <=> ATP + L-Methionine + H2O (R00177, EC 2.5.1.6). Catalysed by S-adenosylmethionine synthetase: Sam-s (139815289).
Nicotinate => Nicotinate D-ribonucleotide. Nicotinate D-ribonucleotide + Diphosphate + ADP + Orthophosphate <=> Nicotinate + 5-Phospho-alpha-D-ribose 1-diphosphate + ATP + H2O + H+ (R01724, EC 6.3.4.21). Catalysed by nicotinate phosphoribosyltransferase: Naprt (139811725).
Cob(I)alamin => Cobamide coenzyme. ATP + Cob(I)alamin <=> Triphosphate + Cobamide coenzyme (R01492, EC 2.5.1.17). Catalysed by cob(I)alamin adenosyltransferase: 139810261.
Pyridoxine <=> Pyridoxine phosphate. ATP + Pyridoxine <=> ADP + Pyridoxine phosphate (R01909, EC 2.7.1.35). Catalysed by pyridoxine kinase: Pdxk.
Pyridoxine <=> Pyridoxine phosphate. Pyridoxine + Orthophosphate <=> Pyridoxine phosphate + H2O (R01911, EC 3.1.3.74). Catalysed by pyridoxal phosphate phosphatase PHOSPHO2: 139816534.
Retinol <=> Retinal. Retinol + NAD+ <=> Retinal + NADH + H+ (R02124, EC 1.1.1.105). Catalysed by all-trans-retinol dehydrogenase (NAD+): 139808789, 139808812.
L-Cysteine => [Enzyme]-S-sulfanylcysteine. [Enzyme]-cysteine + L-Cysteine <=> [Enzyme]-S-sulfanylcysteine + L-Alanine (R07460, EC 2.8.1.7). Catalysed by cysteine desulfurase: Nfs1 (139813292).
Retinol <=> Retinal. Retinol + NADP+ <=> Retinal + NADPH + H+ (R08379, EC 1.1.1.300). Catalysed by retinol dehydrogenase 13: 139817291.
7,8-Dihydrobiopterin => Tetrahydrobiopterin. Tetrahydrobiopterin + NADP+ <=> 7,8-Dihydrobiopterin + NADPH + H+ (R11765, EC 1.5.1.3). Catalysed by dihydrofolate reductase: Dhfr.
THF-polyglutamate <=> THF-polyglutamate. ATP + THF-polyglutamate(n) + L-Glutamate <=> ADP + Orthophosphate + THF-polyglutamate(n+1) (R04241, EC 6.3.2.17). Catalysed by folylpolyglutamate synthase: Fpgs1.
THF-polyglutamate => Tetrahydrofolate. THF-polyglutamate + (n-1) H2O <=> Tetrahydrofolate + (n-1) L-Glutamate (R04242, EC 3.4.19.9). Catalysed by gamma-glutamyl hydrolase: 139823423.

Name of this pathway: Biosynthesis of cofactors - Temnothorax longispinosus
KEGG pathway tln01240
Class: Pathway map

## Modules complete in this genome
Adenine ribonucleotide biosynthesis, IMP => ADP,ATP (M00049)
Pyrimidine ribonucleotide biosynthesis, UMP => UDP/UTP,CDP/CTP (M00052)
C1-unit interconversion, eukaryotes (M00141)
Glutathione biosynthesis, glutamate => glutathione (M00118)
Coenzyme A biosynthesis, pantothenate => CoA (M00120)
Heme biosynthesis, animals and fungi, glycine => heme (M00868)
Tetrahydrobiopterin biosynthesis, GTP => BH4 (M00842)
Lipoic acid biosynthesis, eukaryotes, octanoyl-ACP => dihydrolipoyl-H (M00882)
Lipoic acid biosynthesis, animals and bacteria, octanoyl-ACP => dihydrolipoyl-H => dihydrolipoyl-E2 (M00883)
Molybdenum cofactor biosynthesis, GTP => molybdenum cofactor (M00880)
